bin24.fa_assembly.RAST.mdl (vicru93/Community-scale-metabolic-modelling-in-AD): Nitrogen metabolism
Organism: an organism or community that the file does not name
4 reactions and 2 genes.
The model file names no subsystems; reactions are grouped by the subsystem or pathway that their identifiers have in BiGG, VMH, KEGG or MetaCyc, so a group may be only a fragment of its pathway.

reaction | equation | compartment | EC | gene rule | PMID
rxn01806_c0: nitrous-oxide:NAD+ oxidoreductase | NADH [cytosol] + H+ [cytosol] + 2 NO [extracellular space] -> H2O [cytosol] + NAD [cytosol] + Nitrous oxide [extracellular space] | several | 1.7.1.14 | bin24.fa_assembly.RAST.CDS.504_mRNA and bin24.fa_assembly.RAST.CDS.504 | -
rxn05064_c0: carbamate hydro-lyase | 2 H+ + Carbamate -> CO2 + NH3 | cytosol | 4.2.1.104, 3.5.1.110 | - | -
rxn00102_c0: carbonate hydro-lyase (carbon-dioxide-forming) | H2O + CO2 -> H+ + H2CO3 | cytosol | 4.2.1.1 | - | -
rxn13647_c0: nitrite Reductase (Ubiquinole-8, periplasm) | 2 H+ + Nitrite + 3 Ubiquinol-8 -> 2 H2O + NH3 + 3 Ubiquinone-8 | cytosol | - | - | -

Genes: bin24.fa_assembly.RAST.CDS.504_mRNA, bin24.fa_assembly.RAST.CDS.504